Chloroalkane and chloroalkene degradation in Bacillus cereus (strain ATCC 10987)
Subsystem of Path2Models BMID000000141421, a genome-scale metabolic model of Bacillus cereus (strain ATCC 10987). It holds 7 reactions and 16 genes.
The model assigns no subsystems; reactions are grouped by the KEGG pathway of their KEGG reaction, so a group may be only a fragment of its pathway. Arrows are two-way because the pipeline did not curate directions.

reaction | equation | compartment | EC | gene rule | PMID
MNXR9912_i: Chloroacetic acid halidohydrolase | H(+) + glycolate + Cl(-) <-> chloroacetate + H2O | intracellular | 3.8.1.10, 3.8.1.2, 3.8.1.3, 3.8.1.9 | BCE_3362 or BCE_5537 | -
MNXR16009_i: Chloroacetaldehyde:NAD+ oxidoreductase | 2 H(+) + NADH(2-) + chloroacetate <-> chloroacetaldehyde + H2O + NAD(+) | intracellular | 1.2.1.-, 1.2.1.3 | BCE_1397 or BCE_2860 or BCE_3569 | -
MNXR16035_i: R05351 | H(+) + NADH(2-) + acetyl-CoA(4-) <-> CoA + oxirane + NAD(+) | intracellular | 1.1.1.- | BCE_3747 | -
MNXR15972_i: trans-3-Chloro-2-propene-1-ol:NAD+ oxidoreductase | H(+) + NADH(2-) + trans-3-Chloroallyl aldehyde <-> 3-chloroprop-2-en-1-ol + NAD(+) | intracellular | 1.1.1.1 | BCE_0198 or BCE_0742 or BCE_0877 or BCE_1099 or BCE_2252 or BCE_2296 or BCE_2604 or BCE_3145 or BCE_3521 or BCE_4453 | -
MNXR15973_i: cis-3-chloro-2-propene-1-ol:NAD+ oxidoreductase | H(+) + NADH(2-) + cis-3-Chloroallyl aldehyde <-> cis-3-chloroprop-2-en-1-ol + NAD(+) | intracellular | 1.1.1.1 | BCE_0198 or BCE_0742 or BCE_0877 or BCE_1099 or BCE_2252 or BCE_2296 or BCE_2604 or BCE_3145 or BCE_3521 or BCE_4453 | -
MNXR15975_i: R05237 | H2O + trans-3-Chloroallyl aldehyde <-> 2 H(+) + 3-chloroacrylate | intracellular | 1.2.1.3 | BCE_1397 or BCE_2860 or BCE_3569 | -
MNXR59811_i: R05238 | H2O + cis-3-Chloroallyl aldehyde <-> 2 H(+) + cis-3-Chloroacrylic acid | intracellular | 1.2.1.3 | BCE_1397 or BCE_2860 or BCE_3569 | -

Genes: BCE_3362, BCE_5537, BCE_3747, BCE_0198, BCE_0742, BCE_0877, BCE_1099, BCE_2252, BCE_2296, BCE_2604, BCE_3145, BCE_3521, BCE_4453, BCE_1397, BCE_2860, BCE_3569